Pathway: ABC transporters - Streptococcus pyogenes Manfredo (serotype M5)
KEGG pathway spf02010
Organism: Streptococcus pyogenes Manfredo (serotype M5) (Prokaryotes > Bacteria > Bacilli > Streptococcus)
The steps and any description are KEGG's general ones. This genome's genes are matched to them by orthology.
Class: Environmental Information Processing > Membrane transport

## Interactions and regulation (reference wiring, genes placed by orthology)
Key: -> activation, -| inhibition, => induced expression, =| repressed expression, --- binding, -+- dissociation, ..> indirect effect, -/- lost interaction, ... state change.
Orthophosphate is linked to the complex of pstB1/pstB2 + SpyM50845 [pstA] + pstC + pstS (relation type not given)
L-Glutamine is linked to the complex of glnQ1 + SpyM50789 [glnH] (relation type not given)
Spermidine/Putrescine is linked to the complex of potA + potB + potC + potD (relation type not given)
Fe3+ is linked to SpyM50980 [afuA] (relation type not given)
L-Cystine is linked to the complex of SpyM50429 [tcyC] + SpyM51101 [tcyB]/SpyM50428 [tcyB] + SpyM51102 [tcyA]/SpyM51585 [tcyA] (relation type not given)
L-Arginine/L-Lysine/L-Histidine is linked to the complex of SpyM51211 [artP] + SpyM50614 [artQ] + glnQ3 (relation type not given)
Maltose/Maltodextrin is linked to msmK (relation type not given)
Betaine/Choline/L-Proline is linked to the complex of SpyM50150 [proV] + SpyM50151 [proW] (relation type not given)
Betaine/Choline/L-Proline is linked to the complex of SpyM50935 [opuA] + SpyM50934 [opuC] (relation type not given)
Galactose oligosaccharide/Cyclomaltodextrin/Maltodextrin is linked to the complex of msmK + malD + malC + malX (relation type not given)
L-Lysine is linked to the complex of glnQ2 + SpyM50215 [lysX1] (relation type not given)
Melibiose/Raffinose/Isomaltotriose is linked to msmK (relation type not given)
Mannitol/D-Sorbitol is linked to msmK (relation type not given)
D-Methionine is linked to the complex of SpyM51583 [metN] + SpyM51582 [metI] + SpyM51584 [metQ] (relation type not given)
Sucrose/Maltose/alpha,alpha-Trehalose is linked to msmK (relation type not given)
Aldotetraouronic acid is linked to the complex of SpyM50546 [lplC] + SpyM50545 [lplB] + SpyM50547 [lplA] (relation type not given)
Oligopeptide is linked to the complex of SpyM50231 [oppF] + SpyM50230 [oppD] + SpyM50229 [oppC] + SpyM50228 [oppB] + SpyM50227 [oppA] (relation type not given)
Cellobiose is linked to msmK (relation type not given)
alpha-1,5-L-Arabinobiose/alpha-1,5-L-Arabinotriose/alpha-1,5-L-Arabinotetraose is linked to msmK (relation type not given)
Chitobiose is linked to msmK (relation type not given)
D-Glucose/D-Mannose is linked to msmK (relation type not given)
Adenosine/Inosine/Uridine is linked to the complex of SpyM50132 [bmpA]/SpyM50856 [bmpA] + SpyM50859 [nupC] + SpyM50857 [nupA] + SpyM50858 [nupB] (relation type not given)
Zinc cation is linked to the complex of SpyM50076 [znuC] + SpyM50077 [znuB] + lmb/adcA (relation type not given)
Fe2+/Fe3+/Copper is linked to the complex of mtsB + mtsC + mtsA (relation type not given)
Biotin is linked to SpyM50159 [bioY] (relation type not given)
Biotin is linked to the complex of SpyM51816 [ecfT]/SpyM50324 [ecfT] + SpyM51818 [ecfA1] + SpyM50159 [bioY] + SpyM51817 [ecfA2] (relation type not given)

## Genes
SpyM50980: extracellular solute-binding protein [K02012]
potD (SpyM50959): spermidine/putrescine extracellular binding protein [K11069]
potC (SpyM50960): spermidine/putrescine ABC transporter permease protein [K11070]
potB (SpyM50961): putative spermidine/putrescine ABC transporter permease protein [K11071]
potA (SpyM50962): putative spermidine/putrescine ABC transporter ATP-binding protein [K11072; EC 7.6.2.11]
SpyM50151: putative glycine-betaine binding permease protein [K02001, K02002]
SpyM50150: putative glycine betaine transport ATP-binding protein [K02000; EC 7.6.2.9]
SpyM50934: ABC-type glycine betaine transport system protein [K05845, K05846]
SpyM50935: ABC-type glycine betaine transport system ATP-binding protein [K05847; EC 7.6.2.9]
msmK (SpyM51653): multiple sugar-binding transport ATP-binding protein [K10112; EC 7.5.2.-]
malX (SpyM50802): putative maltose/maltodextrin-binding protein precursor [K15770]
malC (SpyM50801): putative maltose/maltodextrin ABC transport system permease protein [K15771]
malD (SpyM50800): putative maltose/maltodextrin ABC transport system permease protein [K15772]
SpyM50547: extracellular solute-binding protein [K17318]
SpyM50545: binding-protein-dependent transport system membrane protein [K17319]
SpyM50546: binding-protein-dependent transport system membrane protein [K17320]
SpyM50132: basic lipoprotein [K07335]
SpyM50856: putative lipoprotein [K07335]
SpyM50858: ABC transporter permease protein [K23535]
SpyM50859: ABC transporter permease protein [K23536]
SpyM50857: ABC transporter ATP-binding protein [K23537]
pstS (SpyM50843): putative phosphate ABC transporter,extracellular phosphate-binding lipoprotein [K02040]
pstC (SpyM50844): putative phosphate ABC transporter permease protein [K02037]
SpyM50845: putative phosphate ABC transporter permease protein [K02038]
pstB1 (SpyM50847): phosphate import ATP-binding protein 1 [K02036; EC 7.3.2.1]
pstB2 (SpyM50846): phosphate import ATP-binding protein 2 [K02036; EC 7.3.2.1]
SpyM50789: putative glutamine ABC transporter,glutamine-binding protein/permease protein [K10036, K10037]
glnQ1 (SpyM50788): putative glutamine ABC transporter, ATP-binding protein 1 [K10038; EC 7.4.2.1]
SpyM51102: extracellular solute-binding protein [K02424]
SpyM51585: extracellular solute-binding protein [K02424]
SpyM51101: transport system membrane protein [K10009]
SpyM50428: ABC transporter permease protein [K10009]
SpyM50429: ABC transporter ATP-binding protein [K10010; EC 7.4.2.1]
SpyM51211: extracellular solute-binding protein [K23059]
SpyM50614: putative amino acid ABC transporter permease protein [K17077]
glnQ3 (SpyM50615): putative glutamine transporter, ATP-binding protein 3 [K23060; EC 7.4.2.1]
SpyM50215: glutamine ABC transporter, glutamine-binding protein/permease protein [K17073]
glnQ2 (SpyM50214): putative glutamine ABC transporter, ATP-binding protein 2 [K17076]
SpyM51584: putative lipoprotein [K02073]
SpyM51582: putative D-methionine transport system permease protein [K02072]
SpyM51583: putative D-methionine transport system ATP-binding protein [K02071]
SpyM50227: putative extracellular oligopeptide-binding protein [K15580]
SpyM50228: putative oligopeptide transporter permease protein [K15581]
SpyM50229: putative oligopeptide transporter permease protein [K15582]
SpyM50230: putative oligopeptide transporter ATP-binding protein [K15583]
SpyM50231: putative oligopeptide transporter ATP-binding protein [K10823]
lmb (SpyM51680): laminin binding protein [K09815]
adcA (SpyM51261): zinc-binding protein AdcA precursor [K09815]
SpyM50077: ABC transporter permease protein [K09816]
SpyM50076: ABC transporter ATP-binding protein [K09817; EC 7.2.2.20]
mtsA (SpyM51497): metal ABC transporter substrate-binding lipoprotein precursor [K11704]
mtsC (SpyM51495): metal cation ABC transporter membrane protein [K11705]
mtsB (SpyM51496): metal cation ABC transporter ATP-binding protein [K11706]
SpyM50159: BioY family protein [K03523]
SpyM51816: putative cobalt transport protein [K16785]
SpyM50324: putative membrane protein [K16785]
SpyM51818: ABC transporter ATP-binding protein [K16786; EC 7.-.-.-]
SpyM51817: ABC transporter ATP-binding protein [K16787; EC 7.-.-.-]
ftsX (SpyM51331): putative cell division protein [K09811]
ftsE (SpyM51332): putative cell division ATP-binding protein [K09812]
SpyM50175: ABC transporter ATP-binding membrane protein [K18891]
SpyM50176: ABC transporter ATP-binding membrane protein [K18892]
SpyM50920: ABC transporter ATP-binding membrane protein [K18887]
SpyM50919: ABC transporter ATP-binding membrane protein [K18888]
